Pathway: One carbon pool by folate - Rickettsia rickettsii Hlp#2
KEGG pathway rrp00670
Organism: Rickettsia rickettsii Hlp#2 (Prokaryotes > Bacteria > Alphaproteobacteria > Rickettsia)
Genes are placed on KEGG's reference pathway by orthology. The organism may not use every step.
Class: Metabolism > Metabolism of cofactors and vitamins

C1-unit interconversion, prokaryotes (module M00140, partly present)
(1) Tetrahydrofolate <=> 5,10-Methylenetetrahydrofolate. 5,10-Methylenetetrahydrofolate + Glycine + H2O <=> Tetrahydrofolate + L-Serine (R00945, EC 2.1.2.1). Catalysed by glycine hydroxymethyltransferase: glyA (RPK_06295).
(2) 5,10-Methylenetetrahydrofolate <=> 5,10-Methenyltetrahydrofolate. 5,10-Methylenetetrahydrofolate + NADP+ <=> 5,10-Methenyltetrahydrofolate + NADPH (R01220, EC 1.5.1.5). Catalysed by methylenetetrahydrofolate dehydrogenase (NADP+) / methenyltetrahydrofolate cyclohydrolase: RPK_02900.
(3) 5,10-Methenyltetrahydrofolate <=> 10-Formyltetrahydrofolate. 5,10-Methenyltetrahydrofolate + H2O <=> 10-Formyltetrahydrofolate + H+ (R01655, EC 3.5.4.9). Catalysed by methylenetetrahydrofolate dehydrogenase (NADP+) / methenyltetrahydrofolate cyclohydrolase: RPK_02900.
(4) 10-Formyltetrahydrofolate <=> Tetrahydrofolate. Reaction R00943. No gene is listed for this step.

Further reactions
* Dihydrofolate <=> Tetrahydrofolate. Tetrahydrofolate + NAD+ <=> Dihydrofolate + NADH + H+ (R00936, EC 1.5.1.3). Catalysed by dihydrofolate reductase: RPK_00210.
* Dihydrofolate <=> Tetrahydrofolate. Tetrahydrofolate + NADP+ <=> Dihydrofolate + NADPH + H+ (R00939, EC 1.5.1.3). Catalysed by dihydrofolate reductase: RPK_00210.
* 5,10-Methylenetetrahydrofolate <=> Tetrahydrofolate. 5,10-Methylenetetrahydrofolate + dUMP + NADPH + H+ <=> Tetrahydrofolate + dTMP + NADP+ (R06613, EC 2.1.1.148). Catalysed by thymidylate synthase (FAD): thyX (RPK_04170).
* Folinic acid => 5,10-Methenyltetrahydrofolate. ATP + Folinic acid + H+ <=> ADP + Orthophosphate + 5,10-Methenyltetrahydrofolate (R02301, EC 6.3.3.2). Catalysed by 5-formyltetrahydrofolate cyclo-ligase: RPK_02225.
* Folate => Tetrahydrofolate. Tetrahydrofolate + 2 NAD+ <=> Folate + 2 NADH + 2 H+ (R00937, EC 1.5.1.3). Catalysed by dihydrofolate reductase: RPK_00210.
* Folate => Tetrahydrofolate. Tetrahydrofolate + 2 NADP+ <=> Folate + 2 NADPH + 2 H+ (R00940, EC 1.5.1.3). Catalysed by dihydrofolate reductase: RPK_00210.
* Folate <=> Dihydrofolate. Dihydrofolate + NAD+ <=> Folate + NADH + H+ (R02235, EC 1.5.1.3). Catalysed by dihydrofolate reductase: RPK_00210.
* Folate <=> Dihydrofolate. Dihydrofolate + NADP+ <=> Folate + NADPH + H+ (R02236, EC 1.5.1.3). Catalysed by dihydrofolate reductase: RPK_00210.

Other genes on the map
* RPK_02220: dihydrolipoamide dehydrogenase [K00382; EC 1.8.1.4]
* RPK_06750: dihydrolipoamide dehydrogenase [K00382; EC 1.8.1.4]
